One subsystem of 262727.7 (emmamglass/PATHGENN), a genome-scale metabolic model of Haemophilus influenzae R2846: 14 reactions and 17 genes.
The model file names no subsystems; reactions are grouped by the subsystem or pathway that their identifiers have in BiGG, VMH, KEGG or MetaCyc, so a group may be only a fragment of its pathway.
The model names genes by KEGG entries, such as dat:HRM2_08670. These are probably homologs, not this organism's own genes.

- D-Mannitol + Protein N-pros-phosphohistidine <-> Protein histidine + 1-O-phosphonato-D-mannitol in the cytosol. Protein-N(pai)-phosphohistidine:sugar N(pai)-phosphotransferase (EC 2.7.1.69), encoded by dat:HRM2_08670 or bgy:BGLY_0518.
- D-Fructose + Protein N-pros-phosphohistidine <-> D-fructose-1-phosphate + Protein histidine in the cytosol. Protein-N(pai)-phosphohistidine:sugar N(pai)-phosphotransferase (EC 2.7.1.69), encoded by mro:MROS_0370 or hie:R2846_0133.
- D-fructose-1-phosphate + ATP <-> ADP + H+ + D-fructose-1,6-bisphosphate in the cytosol. Fructose-1-Phosphate Kinase (EC 2.7.1.56), encoded by hie:R2846_0132.
- D-fructose-1-phosphate <-> D-Glyceraldehyde + Glycerone-phosphate in the cytosol. D-Fructose 1-phosphate D-glyceraldehyde-3-phosphate-lyase (EC 4.1.2.13), encoded by hip:CGSHiEE_00370.
- L-Fuculose1-phosphate <-> L-Lactaldehyde + Glycerone-phosphate in the cytosol. L-Fuculose-1-Phosphate Lactaldehyde-Lyase (EC 4.1.2.17), encoded by rpne:NCTC8284_00979 or hit:NTHI0866.
- beta-D-Mannose + Protein N-pros-phosphohistidine <-> D-mannose-6-phosphate + Protein histidine in the cytosol. Protein-N(pai)-phosphohistidine:sugar N(pai)-phosphotransferase (EC 2.7.1.69), encoded by lzh:D1B17_12095.
- D-mannose-6-phosphate <-> 6-O-phosphonato-beta-D-fructofuranose in the cytosol. D-mannose-6-phosphate aldose-ketose-isomerase (EC 5.3.1.8), encoded by hia:H733_0771.
- D-Mannose1-phosphate <-> D-mannose-6-phosphate in the cytosol. D-Mannose 6-phosphate 1,6-phosphomutase (EC 5.4.2.8), encoded by hie:R2846_1585.
- Levan + H2O <-> D-Fructose in the cytosol. beta-D-Fructan fructohydrolase (EC 3.2.1.80), encoded by marf:CJ739_2575.
- Sorbitol + NAD <-> NADH + H+ + D-Fructose in the cytosol. D-Glucitol:NAD+ 2-oxidoreductase (EC 1.1.1.124, 1.1.1.138, 1.1.1.14), encoded by lpav:PLANPX_5449.
- ALPHA-D-GLUCOSE <-> D-Fructose in the cytosol. alpha-D-Glucose aldose-ketose-isomerase (EC 5.3.1.5), encoded by hit:NTHI1276.
- L-Fucose <-> L-Fuculose in the cytosol. L-Fucose Aldose-Ketose-Isomerase (EC 5.3.1.25, 5.3.1.3), encoded by hie:R2846_0402.
- L-Fuculose + ATP <-> ADP + H+ + L-Fuculose1-phosphate in the cytosol. ATP:L-fuculose 1-phosphotransferase (EC 2.7.1.51), encoded by hie:R2846_0401.
- D-Allose 6-phosphate <-> Allulose 6-phosphate in the cytosol. D-Allose-6-Phosphate Aldose-Ketose-Isomerase (EC 5.3.1.-), encoded by pcay:FRD00_24375.

Subsystem: Fructose and mannose metabolism